Galactose metabolism in an organism or community that the file does not name
Subsystem of C__beijerinckii__iCM926 (wbryant/incognito), a genome-scale metabolic model of an organism or community that the file does not name. It holds 19 reactions and 14 genes.

- h2o + lac6p <=> dgal6p + glc-D in the cytoplasm. 6-phospho-beta-galactosidase, encoded by Cbei_1477.
- dgal6p <=> tag6p-D in the cytoplasm. Galactose-6-phosphate isomerase, encoded by Cbei_0407 or Cbei_0227.
- galt1p + nad <=> h + nadh + tag6p-D in the cytoplasm. Galactitol-1-phosphate dehydrogenase (EC 1.1.1.251, 1.1.1.), encoded by Cbei_0685 or Cbei_3890.
- ctp + tag6p-D => cdp + h + tagdp-D in the cytoplasm. PFK4, encoded by Cbei_0998 or Cbei_4852.
- tagdp-D <=> dhap + g3p in the cytoplasm. Tagatose-bisphosphate aldolase (EC 4.1.2.40), encoded by Cbei_1903.
- tag6p-D + utp => h + tagdp-D + udp in the cytoplasm. PFK5, encoded by Cbei_0998 or Cbei_4852.
- itp + tag6p-D => h + idp + tagdp-D in the cytoplasm. PFK6, encoded by Cbei_0998 or Cbei_4852.
- atp + tag6p-D => adp + h + tagdp-D in the cytoplasm. Phosphofructokinase (EC 2.7.1.11, 2.7.1.144, 2.7.1.56), encoded by Cbei_0998 or Cbei_4852.
- epm + h2o <=> gal + man in the cytoplasm. Epimelibiose galactohydrolase (EC 3.2.1.22), encoded by Cbei_4359.
- 1Dgali + h2o <=> gal + inost in the cytoplasm. 1 alpha D Galactosyl myo inositol galactohydrolase (EC 3.2.1.22), encoded by Cbei_4359.
- atp + gal => adp + gal1p + h in the cytoplasm. GALK, encoded by Cbei_4419.
- ggl + h2o <=> gal + glyc in the cytoplasm. Galactosylglycerol galactohydrolase (EC 3.2.1.22), encoded by Cbei_4359.
- h2o + melt <=> gal + sbt-D in the cytoplasm. Melibiitol galactohydrolase (EC 3.2.1.22), encoded by Cbei_4359.
- h2o + styse <=> gal + 14 h + raffin in the cytoplasm. STGH, encoded by Cbei_4359.
- h2o + raffin => gal + sucr in the cytoplasm. Raffinose galactohydrolase (EC 3.2.1, 3.2.1.22), encoded by Cbei_4359.
- h2o + ketolac => glc-D + ketoglact in the cytoplasm. KETOLAC, encoded by Cbei_1232.
- h2o + lcts => gal + glc-D in the cytoplasm. B-galactosidase (EC 3.2.1.108, 3.2.1.23), encoded by Cbei_1232 or Cbei_1236.
- h2o + manntri => gal + 11 h + melib in the cytoplasm. MBS, encoded by Cbei_4359.
- h2o + melib => gal + glc-D in the cytoplasm. A-galactosidase (melibiose) (EC 3.2.1.22), encoded by Cbei_4441 or Cbei_4442 or Cbei_4359.

Genes: Cbei_1477, Cbei_4359, Cbei_0407, Cbei_0227, Cbei_4419, Cbei_4441, Cbei_4442, Cbei_0685, Cbei_3890, Cbei_1232, Cbei_1236, Cbei_0998, Cbei_4852, Cbei_1903